bin_26_metaspades (gzampieri/coco_paper): Tyrosine metabolism
Organism: an organism or community that the file does not name
4 reactions and 1 gene.
The model file names no subsystems; reactions are grouped by the subsystem or pathway that their identifiers have in BiGG, VMH, KEGG or MetaCyc, so a group may be only a fragment of its pathway.

1. 4 carboxy 2 hydroxymuconate 6 semialdehyde dehydrogenase, EC 1.2.1.60
   H2O + NAD+ + 2-Hydroxy-5-carboxymethylmuconate-Semialdehyde → 2 H+ + NADH + 5-Carboxymethyl-2-hydroxymuconate  (cytosol)

2. 5 carboxymethyl 2 hydroxymuconate delta isomerase, EC 5.3.3.10
   5-Carboxymethyl-2-hydroxymuconate → 5-Carboxy-2-oxohept-3-enedioate  (cytosol)

3. 2-hydroxyhepta-2,4-diene-1,7-dioate isomerase
   2-Hydroxyhepta-2-4-dienedioate ⇌ 2-Oxohept-3-ene-1,7-dioate  (cytosol)
   Genes: bin_26_metaspades__13_25

4. 2-oxo-hept-3-ene-1,7-dioate hydratase, EC 4.2.1.-
   H2O + 2-Oxohept-3-ene-1,7-dioate → 2,4-Dihydroxyhept-2-enedioate  (cytosol)